One subsystem of Model Exported from COBRA Toolbox (emilpaulitz/PCM), a genome-scale metabolic model of an organism or community that the file does not name: 19 reactions and 11 genes.

- L-Histidine + S-Adenosylmethionine → H+, proton + N(pi)-Methyl-L-histidine + Adenosylhomocysteine in the chloroplast. S-adenosyl-L-methionine:L-histidine N-methyltransferase, encoded by ATKyr_1_1G57920. Imported from aragem model, gpr from Uniprot
- Adenosine 5-triphosphate + 6 H+, proton + 5-Phosphoribosyl 1-pyrophosphate → Diphosphate, Pyrophosphate + 1-(5-Phospho-D-ribosyl)-ATP in the chloroplast. 1-(5-phospho-D-ribosyl)-ATP:diphosphate phospho-alpha-D-ribosyl-transferase (reversible) (EC 2.4.2.17), encoded by ATKyr_1_1G18640.
- Diphosphate, Pyrophosphate + 1-(5-Phospho-D-ribosyl)-ATP → Adenosine 5-triphosphate + 6 H+, proton + 5-Phosphoribosyl 1-pyrophosphate in the chloroplast. 1-(5-phospho-D-ribosyl)-ATP:diphosphate phospho-alpha-D-ribosyl-transferase (EC 2.4.2.17), encoded by ATKyr_1_1G18640.
- Adenosine 5-triphosphate + 6 H+, proton + 5-Phosphoribosyl 1-pyrophosphate → Diphosphate, Pyrophosphate + 1-(5-Phospho-D-ribosyl)-ATP in the chloroplast. 1-(5-phospho-D-ribosyl)-ATP:diphosphate phospho-alpha-D-ribosyl-transferase (reversible) (EC 2.4.2.17), encoded by ATKyr_1_1G52410.
- Diphosphate, Pyrophosphate + 1-(5-Phospho-D-ribosyl)-ATP → Adenosine 5-triphosphate + 6 H+, proton + 5-Phosphoribosyl 1-pyrophosphate in the chloroplast. 1-(5-phospho-D-ribosyl)-ATP:diphosphate phospho-alpha-D-ribosyl-transferase (EC 2.4.2.17), encoded by ATKyr_1_1G52410.
- alpha-Ketoglutarate, 2-Oxoglutarate + H+, proton + L-Histidinol phosphate → Glutamate + 3-(Imidazol-4-yl)-2-oxopropyl phosphate in the chloroplast. 5-Amino-2-oxopentanoate:2-oxoglutarate aminotransferase (EC 2.6.1.9), encoded by ATKyr_1_1G64350.
- Glutamate + 3-(Imidazol-4-yl)-2-oxopropyl phosphate → alpha-Ketoglutarate, 2-Oxoglutarate + H+, proton + L-Histidinol phosphate in the chloroplast. 5-Amino-2-oxopentanoate:2-oxoglutarate aminotransferase (reversible) (EC 2.6.1.9), encoded by ATKyr_1_1G64350.
- alpha-Ketoglutarate, 2-Oxoglutarate + H+, proton + L-Histidinol phosphate → Glutamate + 3-(Imidazol-4-yl)-2-oxopropyl phosphate in the chloroplast. 5-Amino-2-oxopentanoate:2-oxoglutarate aminotransferase (EC 2.6.1.9), encoded by ATKyr_1_5G18670.
- Glutamate + 3-(Imidazol-4-yl)-2-oxopropyl phosphate → alpha-Ketoglutarate, 2-Oxoglutarate + H+, proton + L-Histidinol phosphate in the chloroplast. 5-Amino-2-oxopentanoate:2-oxoglutarate aminotransferase (reversible) (EC 2.6.1.9), encoded by ATKyr_1_5G18670.
- H2O, water + L-Histidinol phosphate → Orthophosphate + 2 H+, proton + L-histidinol in the chloroplast. L-histidinol-phosphate phosphohydrolase (EC 3.1.3.15), no gene assigned.
- H2O, water + 1-(5-Phospho-D-ribosyl)-ATP → Diphosphate, Pyrophosphate + 3 H+, proton + Phosphoribosyl-AMP in the chloroplast. Phosphoribosyl-ATP pyrophosphohydrolase (EC 3.6.1.31), encoded by ATKyr_1_1G38420.
- H2O, water + Phosphoribosyl-AMP → 5-(5-Phospho-D-ribosylaminoformimino)-1-(5-phosphoribosyl)-imidazole-4-carboxamide in the chloroplast. 1-(5-phospho-D-ribosyl)-AMP 1,6-hydrolase (EC 3.5.4.19), encoded by ATKyr_1_1G38420.
- 5-(5-Phospho-D-ribosylaminoformimino)-1-(5-phosphoribosyl)-imidazole-4-carboxamide → N-(5'-Phospho-D-1'-ribulosylformimino)-5-amino-1-(5''-phospho-D-ribosyl)-4-imidazolecarboxamide in the chloroplast. N-(5'-phospho-D-ribosylformimino)-5-amino-1- (5''-phospho-D-ribosyl)-4-imidazolecarboxamide ketol-isomerase; (EC 5.3.1.16), no gene assigned.
- Glutamine + N-(5'-Phospho-D-1'-ribulosylformimino)-5-amino-1-(5''-phospho-D-ribosyl)-4-imidazolecarboxamide → Glutamate + 3 H+, proton + D-erythro-1-(Imidazol-4-yl)glycerol 3-phosphate + 5-amino-1-(5-phospho-D-ribosyl)imidazole-4-carboxamide in the chloroplast. 5-[(5-phospho-1-deoxy-D-ribulos-1-ylamino)methylideneamino]-1-(5-phospho-beta-D-ribosyl)imidazole-4-carboxamide D-erythro-1-(imidazol-4-yl)glycerol 3-phosphate-lyase (L-glutamine-hydrolysing; 5-amino-1-(5-phospho-beta-D-ribosyl)imidazole-4-carboxamide-forming) (EC 4.3.2.10), encoded by ATKyr_1_4G34170.
- D-erythro-1-(Imidazol-4-yl)glycerol 3-phosphate → H2O, water + 3-(Imidazol-4-yl)-2-oxopropyl phosphate in the chloroplast. D-erythro-1-(Imidazol-4-yl)glycerol 3-phosphate hydro-lyase (EC 4.2.1.19), encoded by ATKyr_1_3G31640.
- D-erythro-1-(Imidazol-4-yl)glycerol 3-phosphate → H2O, water + 3-(Imidazol-4-yl)-2-oxopropyl phosphate in the chloroplast. D-erythro-1-(Imidazol-4-yl)glycerol 3-phosphate hydro-lyase (EC 4.2.1.19), encoded by ATKyr_1_4G22230.
- L-Histidine + S-Adenosylmethionine → H+, proton + N(pi)-Methyl-L-histidine + Adenosylhomocysteine in the chloroplast. S-adenosyl-L-methionine:L-histidine N-methyltransferase, encoded by ATKyr_1_3G58000. Imported from aragem model, gpr from Uniprot
- L-Histidine + S-Adenosylmethionine → H+, proton + N(pi)-Methyl-L-histidine + Adenosylhomocysteine in the chloroplast. S-adenosyl-L-methionine:L-histidine N-methyltransferase, encoded by ATKyr_1_5G28480. Imported from aragem model, gpr from Uniprot
- L-Histidine → Histamine + CO2, carbon dioxide in the chloroplast. L-histidine carboxy-lyase (histamine-forming), no gene assigned. Evidence and GPR from Uniprot or BRENDA

Subsystem: Histidine metabolism